1260.0 (lanl/friendlyNets): Pyruvate metabolism
Organism: Finegoldia magna
5 reactions and 5 genes.
The model file names no subsystems; reactions are grouped by the subsystem or pathway that their identifiers have in BiGG, VMH, KEGG or MetaCyc, so a group may be only a fragment of its pathway.

1. (R)-Lactaldehyde:NAD+ oxidoreductase (rxn01831_c0), EC 1.1.1.21, 1.1.1.78, 1.1.1.79
   D-Lactaldehyde + NAD <=> 2-Oxopropanal + NADH + H+  (cytosol)
   Genes: QKH79545.1 or QKH79545.1

2. (R)-S-Lactoylglutathione methylglyoxal-lyase (isomerizing) (rxn01834_c0), EC 4.4.1.5
   (R)-S-Lactoylglutathione <=> GSH + 2-Oxopropanal  (cytosol)
   Genes: QKH80386.1

3. (S)-Malate:NADP+ oxidoreductase(oxaloacetate-decarboxylating) (rxn00161_c0), EC 1.1.1.40
   NADP + L-Malate => NADPH + CO2 + Pyruvate  (cytosol)
   Genes: QKH79639.1

4. ATP:pyruvate,phosphate phosphotransferase (rxn00151_c0), EC 2.7.9.1
   ATP + Phosphate + Pyruvate => PPi + AMP + Phosphoenolpyruvate + 2 H+  (cytosol)
   Genes: QKH80023.1

5. Acetyl-CoA:formate C-acetyltransferase (rxn00157_c0), EC 2.3.1.54
   Acetyl-CoA + Formate => CoA + Pyruvate  (cytosol)
   Genes: QKH78957.1